AGORA2 Escherichia coli 2741950: Fatty acid biosynthesis
Organism: Escherichia coli 2741950
3 reactions and 2 genes.

1. 3-Hydroxy-OPC4-CoA :NAD+ Oxidoreductase
   3-Hydroxy-OPC4-CoA + Nicotinamide adenine dinucleotide <-> 3-Oxo-OPC4-CoA + proton + Nicotinamide adenine dinucleotide - reduced  (cytosol)
   Genes: EC2741950_RS22525 or EC2741950_RS14540

2. 3-Hydroxy-OPC6-CoA:NAD+ Oxidoreductase
   3-Hydroxy-OPC6-CoA + Nicotinamide adenine dinucleotide <-> 3-Oxo-OPC6-CoA + proton + Nicotinamide adenine dinucleotide - reduced  (cytosol)
   Genes: EC2741950_RS14540 or EC2741950_RS22525

3. 3-Hydroxy-OPC8-CoA:NAD+ Oxidoreductase
   3-Hydroxy-OPC8-CoA + Nicotinamide adenine dinucleotide <-> 3-Oxo-OPC8-CoA + proton + Nicotinamide adenine dinucleotide - reduced  (cytosol)
   Genes: EC2741950_RS14540 or EC2741950_RS22525

Genes: EC2741950_RS22525, EC2741950_RS14540